Cardiolipin Biosynthesis CL(20:5(5Z,8Z,11Z,14Z,17Z)/22:6(4Z,7Z,10Z,13Z,16Z,19Z)/22:5(4Z,7Z,10Z,13Z,16Z)/18:4(6Z,9Z,12Z,15Z)) (SMP0287488)

Organism: Homo sapiens
Category: Metabolite Pathway / Metabolic

Summary
Cardiolipin (CL) is an important component of the inner mitochondrial membrane where it constitutes about 20% of the total lipid composition. It is essential for the optimal function of numerous enzymes that are involved in mitochondrial energy metabolism (Wikipedia). Cardiolipin biosynthesis occurs mainly in the mitochondria, but there also exists an alternative synthesis route for CDP-diacylglycerol that takes place in the endoplasmic reticulum. This second route may supplement this pathway. All membrane-localized enzymes are coloured dark green in the image. First, dihydroxyacetone phosphate (or glycerone phosphate) from glycolysis is used by the cytosolic enzyme glycerol-3-phosphate dehydrogenase [NAD(+)] to synthesize sn-glycerol 3-phosphate. Second, the mitochondrial outer membrane enzyme glycerol-3-phosphate acyltransferase esterifies an acyl-group to the sn-1 position of sn-glycerol 3-phosphate to form 1-acyl-sn-glycerol 3-phosphate (lysophosphatidic acid or LPA). Third, the enzyme 1-acyl-sn-glycerol-3-phosphate acyltransferase converts LPA into phosphatidic acid (PA or 1,2-diacyl-sn-glycerol 3-phosphate) by esterifying an acyl-group to the sn-2 position of the glycerol backbone. PA is then transferred to the inner mitochondrial membrane to continue cardiolipin synthesis. Fourth, magnesium-dependent phosphatidate cytidylyltransferase catalyzes the conversion of PA into CDP-diacylglycerol. Fifth, CDP-diacylglycerol--glycerol-3-phosphate 3-phosphatidyltransferase synthesizes phosphatidylglycerophosphate (PGP). Sixth, phosphatidylglycerophosphatase and protein-tyrosine phosphatase dephosphorylates PGP to form phosphatidylglycerol (PG). Last, cardiolipin synthase catalyzes the synthesis of cardiolipin by transferring a phosphatidyl group from a second CDP-diacylglycerol to PG. It requires a divalent metal cation cofactor.

Proteins
Glycerol-3-phosphate dehydrogenase [NAD(+)], cytoplasmic (GPD1, P21695); 1-Acyl-sn-glycerol-3-phosphate acyltransferase epsilon (AGPAT5, Q9NUQ2); Phosphatidate cytidylyltransferase 2 (CDS2, O95674); CDP-diacylglycerol--glycerol-3-phosphate 3-phosphatidyltransferase, mitochondrial (PGS1, Q32NB8); Phosphatidylglycerophosphatase and protein-tyrosine phosphatase 1 (PTPMT1, Q8WUK0); Cardiolipin synthase (CRLS1, Q9UJA2); Glycerol-3-phosphate acyltransferase

Genes in the diagram
GPAM

Metabolites
Coenzyme A; Cytidine monophosphate; Cytidine triphosphate; Dihydroxyacetone phosphate; Docosahexaenoyl-CoA; Eicosapentaenoyl-CoA; Glycerol 3-phosphate; Hydrogen Ion; LysoPA(20:5(5Z,8Z,11Z,14Z,17Z)/0:0); NAD; NADH; PA(20:5(5Z,8Z,11Z,14Z,17Z)/22:6(4Z,7Z,10Z,13Z,16Z,19Z)); PG(16:0/16:0); Phosphate; Pyrophosphate; Water

Reactions among these elements
1. Dihydroxyacetone phosphate + NADH => Glycerol 3-phosphate + NAD; enzyme: Glycerol-3-phosphate dehydrogenase [NAD(+)], cytoplasmic (GPD1)
2. Eicosapentaenoyl-CoA + Glycerol 3-phosphate => Coenzyme A + LysoPA(20:5(5Z,8Z,11Z,14Z,17Z)/0:0); enzyme: Glycerol-3-phosphate acyltransferase (GPAM)
3. LysoPA(20:5(5Z,8Z,11Z,14Z,17Z)/0:0) + Docosahexaenoyl-CoA => Coenzyme A + PA(20:5(5Z,8Z,11Z,14Z,17Z)/22:6(4Z,7Z,10Z,13Z,16Z,19Z)); enzyme: 1-Acyl-sn-glycerol-3-phosphate acyltransferase epsilon

References
PMID 16678169, PMID 21173190, PMID 22409430, PMID 16460752, PMID 24549054, PMID 7772607, PMID 14702039, PMID 17974005